One subsystem of blankName (saracardoso/Metabolic_Models), a genome-scale metabolic model of Homo sapiens: 32 reactions and 24 genes.

1. MAR00815, EC 2.4.1.92
   LacCer pool + UDP-N-acetyl-D-galactosamine => GA2 + H+ + UDP  (cytosol)
   Genes: B4GALNT1
   KEGG R05938; MetaNetX MNXR108205 Closed in the default model.

2. MAR00816, EC 2.4.1.62
   GA2 + UDP-galactose => GA1 + H+ + UDP  (cytosol)
   Genes: B3GALT4
   KEGG R05956; MetaNetX MNXR109323

3. MAR00817, EC 2.4.99.4
   CMP-N-acetylneuraminate + GA1 => CMP + GM1b + H+  (cytosol)
   Genes: ST3GAL1 or ST3GAL4 or ST3GAL2
   KEGG R05957; MetaNetX MNXR109963 Closed in the default model.

4. MAR00822, EC 2.4.99.-
   CMP-N-acetylneuraminate + GM1b => CMP + GD1c + H+  (cytosol)
   Genes: ST8SIA5
   KEGG R05958; MetaNetX MNXR104587 Closed in the default model.

5. MAR00823, EC 2.4.99.-, 2.4.99.7
   CMP-N-acetylneuraminate + GM1b => CMP + GD1a + H+  (cytosol)
   Genes: ST6GALNAC5 or ST6GALNAC4 or ST6GALNAC6 or ST6GALNAC3
   KEGG R05959; MetaNetX MNXR109964 Closed in the default model.

6. MAR00838, EC 3.2.1.18
   GD1a + H2O => GM1 + N-acetylneuraminate  (cytosol)
   Genes: NEU2 or NEU3 or NEU4 or NEU1
   KEGG R06253; MetaNetX MNXR109025 Closed in the default model.

7. MAR00830, EC 3.2.1.23
   GM1 + H2O => galactose + GM2  (cytosol)
   Genes: LCT and GLB1L and GLB1 and TMPPE
   KEGG R06010; MetaNetX MNXR109012, MNXR124157

8. MAR00828, EC 3.2.1.52
   GM2 + H2O => GM3 + N-acetylgalactosamine  (cytosol)
   Genes: HEXB or HEXD or HEXA
   KEGG R06004; MetaNetX MNXR108983

9. MAR00825, EC 3.2.1.18
   GM3 + H2O => LacCer pool + N-acetylneuraminate  (cytosol)
   Genes: NEU2 or NEU3 or NEU4 or NEU1
   KEGG R05999; MetaNetX MNXR108206 Closed in the default model.

10. MAR00824, EC 2.4.99.9
   CMP-N-acetylneuraminate + LacCer pool => CMP + GM3 + H+  (cytosol)
   Genes: ST3GAL5
   KEGG R05937; MetaNetX MNXR108203

11. MAR00827, EC 2.4.1.92
   GM3 + UDP-N-acetyl-D-galactosamine => GM2 + H+ + UDP  (cytosol)
   Genes: B4GALNT1
   KEGG R05939; MetaNetX MNXR108982

12. MAR00829, EC 2.4.1.62
   GM2 + UDP-galactose => GM1 + H+ + UDP  (cytosol)
   Genes: B3GALT4
   KEGG R05941; MetaNetX MNXR109010

13. MAR00837, EC 2.4.99.4
   CMP-N-acetylneuraminate + GM1 => CMP + GD1a + H+  (cytosol)
   Genes: ST3GAL1 or ST3GAL4 or ST3GAL2
   KEGG R05942; MetaNetX MNXR109023

14. MAR00839, EC 2.4.99.-
   CMP-N-acetylneuraminate + GD1a => CMP + GT1a + H+  (cytosol)
   Genes: ST8SIA5
   KEGG R05943; MetaNetX MNXR109029 Closed in the default model.

15. MAR00854, EC 2.4.99.8
   CMP-N-acetylneuraminate + GT1a => CMP + GQ1b + H+  (cytosol)
   Genes: ST8SIA1
   KEGG R05995; MetaNetX MNXR109325

16. MAR00847, EC 3.2.1.18
   GQ1b + H2O => GT1b + N-acetylneuraminate  (cytosol)
   Genes: NEU2 or NEU3 or NEU4 or NEU1
   KEGG R05996; MetaNetX MNXR109327

17. MAR00845, EC 3.2.1.18
   GT1b + H2O => GD1b + N-acetylneuraminate  (cytosol)
   Genes: NEU2 or NEU3 or NEU4 or NEU1
   KEGG R05998; MetaNetX MNXR109328

18. MAR00844, EC 2.4.99.4
   CMP-N-acetylneuraminate + GD1b => CMP + GT1b + H+  (cytosol)
   Genes: ST3GAL1 or ST3GAL4 or ST3GAL2
   KEGG R05949; MetaNetX MNXR104548 Closed in the default model.

19. MAR00846, EC 2.4.99.-
   CMP-N-acetylneuraminate + GT1b => CMP + GQ1b + H+  (cytosol)
   Genes: ST8SIA5
   KEGG R05950; MetaNetX MNXR109326 Closed in the default model.

20. MAR00848, EC 2.4.99.-
   CMP-N-acetylneuraminate + GT1b => CMP + GQ1balpha + H+  (cytosol)
   Genes: ST6GALNAC6
   KEGG R05951; MetaNetX MNXR104575

21. MAR00853, EC 2.4.99.8
   CMP-N-acetylneuraminate + GD1a => CMP + GT1b + H+  (cytosol)
   Genes: ST8SIA1
   KEGG R06000; MetaNetX MNXR109030

22. MAR00852, EC 2.4.99.8
   CMP-N-acetylneuraminate + GM1 => CMP + GD1b + H+  (cytosol)
   Genes: ST8SIA1
   KEGG R06005; MetaNetX MNXR109024

23. MAR00850, EC 3.2.1.18
   GM2 + H2O => GA2 + N-acetylneuraminate  (cytosol)
   Genes: NEU2 or NEU3 or NEU4 or NEU1
   KEGG R06012; MetaNetX MNXR109013 Closed in the default model.

24. MAR00821, EC 3.2.1.52
   GA2 + H2O => LacCer pool + N-acetylgalactosamine  (cytosol)
   Genes: HEXB or HEXD or HEXA
   KEGG R06001; MetaNetX MNXR108207

25. MAR00849, EC 2.4.99.9
   CMP-N-acetylneuraminate + GA2 => CMP + GM2 + H+  (cytosol)
   Genes: ST6GALNAC2 or ST3GAL5
   KEGG R06007; MetaNetX MNXR109009 Closed in the default model.

26. MAR00851, EC 2.4.99.8
   CMP-N-acetylneuraminate + GM2 => CMP + GD2 + H+  (cytosol)
   Genes: ST8SIA1
   KEGG R06009; MetaNetX MNXR109011

27. MAR00843, EC 2.4.1.62
   GD2 + UDP-galactose => GD1b + H+ + UDP  (cytosol)
   Genes: B3GALT4
   KEGG R05948; MetaNetX MNXR96162

28. MAR00841, EC 2.4.99.8
   CMP-N-acetylneuraminate + GM3 => CMP + GD3 + H+  (cytosol)
   Genes: ST8SIA1
   KEGG R05940; MetaNetX MNXR108981

29. MAR00842, EC 2.4.1.92
   GD3 + UDP-N-acetyl-D-galactosamine => GD2 + H+ + UDP  (cytosol)
   Genes: B4GALNT1
   KEGG R05946; MetaNetX MNXR99981 Closed in the default model.

30. MAR00855, EC 2.4.99.8, 2.4.99.-
   CMP-N-acetylneuraminate + GD3 => CMP + GT3 + H+  (cytosol)
   Genes: ST8SIA5 or ST8SIA1
   KEGG R05947; MetaNetX MNXR109961

31. MAR00819, EC 3.2.1.23
   GA1 + H2O => GA2 + galactose  (cytosol)
   Genes: LCT and GLB1L and GLB1 and TMPPE
   KEGG R05994; MetaNetX MNXR109324

32. MAR00820, EC 2.4.99.9
   CMP-N-acetylneuraminate + GA1 => CMP + GM1 + H+  (cytosol)
   Genes: ST3GAL5
   KEGG R06003; MetaNetX MNXR109022

Subsystem: Glycosphingolipid biosynthesis-ganglio series